A KEGG organism pathway
Organism: Salmonella enterica subsp. enterica serovar Enteritidis EC20090135 (Prokaryotes > Bacteria > Enterobacteria > Salmonella)
Derived from the reference map by orthology, which does not show that the pathway is active here.

Reaction sequence 1:
Step 1: D-Glucuronate <=> D-Fructuronate (R01482, EC 5.3.1.12). Catalysed by glucuronate isomerase: AU38_15155.
Step 2: D-Fructuronate <=> D-Mannonate. D-Mannonate + NAD+ <=> D-Fructuronate + NADH + H+ (R02454, EC 1.1.1.57). Catalysed by fructuronate reductase: AU38_07970, AU38_15150.
Step 3: D-Mannonate <=> 2-Dehydro-3-deoxy-D-gluconate. D-Mannonate <=> 2-Dehydro-3-deoxy-D-gluconate + H2O (R05606, EC 4.2.1.8). Catalysed by mannonate dehydratase: AU38_15145; mannonate dehydratase: AU38_07420, AU38_07985.
Step 4: 2-Dehydro-3-deoxy-D-gluconate <=> 2-Dehydro-3-deoxy-6-phospho-D-gluconate. ATP + 2-Dehydro-3-deoxy-D-gluconate <=> ADP + 2-Dehydro-3-deoxy-6-phospho-D-gluconate (R01541, EC 2.7.1.45). Catalysed by 2-dehydro-3-deoxygluconokinase: AU38_17525.
Step 5: 2-Dehydro-3-deoxy-6-phospho-D-gluconate <=> Pyruvate + D-Glyceraldehyde 3-phosphate. 2-Dehydro-3-deoxy-6-phospho-D-gluconate <=> D-Glyceraldehyde 3-phosphate + Pyruvate (R05605, EC 4.1.2.14). Catalysed by 2-dehydro-3-deoxyphosphogluconate aldolase / (4S)-4-hydroxy-2-oxoglutarate aldolase: AU38_05790; 2-dehydro-3-deoxy-phosphogluconate aldolase: AU38_18325.

Further reactions:
UDP-glucose <=> UDP-glucuronate. UDP-glucose + H2O + 2 NAD+ <=> UDP-glucuronate + 2 NADH + 2 H+ (R00286, EC 1.1.1.22). Catalysed by UDPglucose 6-dehydrogenase: AU38_10490.
Xylitol <=> D-Xylulose. Xylitol + NAD+ <=> D-Xylulose + NADH + H+ (R01896, EC 1.1.1.14). Catalysed by L-iditol 2-dehydrogenase: AU38_09085.
D-Xylulose <=> D-Xylulose 5-phosphate. ATP + D-Xylulose <=> ADP + D-Xylulose 5-phosphate (R01639, EC 2.7.1.17). Catalysed by xylulokinase: AU38_17785.
Pectin => Pectate. Pectin + n H2O <=> n Methanol + Pectate (R02362, EC 3.1.1.11). Catalysed by pectinesterase: AU38_03805.
D-Glucose 1-phosphate => UDP-glucose. UTP + D-Glucose 1-phosphate <=> Diphosphate + UDP-glucose (R00289, EC 2.7.7.9). Catalysed by UTP--glucose-1-phosphate uridylyltransferase: AU38_06605, AU38_10585.
D-Galacturonate <=> D-Tagaturonate (R01983, EC 5.3.1.12). Catalysed by glucuronate isomerase: AU38_15155.
D-Altronate => 2-Dehydro-3-deoxy-D-gluconate. D-Altronate <=> 2-Dehydro-3-deoxy-D-gluconate + H2O (R01540, EC 4.2.1.7). Catalysed by altronate dehydratase small subunit: AU38_03165; altronate dehydratase large subunit: AU38_03170.
L-Gulonate <=> D-Fructuronate. L-Gulonate + NAD+ <=> D-Fructuronate + NADH + H+ (R10848, EC 1.1.1.380). Catalysed by L-gulonate 5-dehydrogenase: AU38_07980.
3-Dehydro-L-gulonate <=> (4R,5S)-4,5,6-Trihydroxy-2,3-dioxohexanoate. 3-Dehydro-L-gulonate + NAD+ <=> (4R,5S)-4,5,6-Trihydroxy-2,3-dioxohexanoate + NADH + H+ (R02637, EC 1.1.1.130). Catalysed by 3-dehydro-L-gulonate 2-dehydrogenase: AU38_17830.
3-Dehydro-L-gulonate <=> (4R,5S)-4,5,6-Trihydroxy-2,3-dioxohexanoate. 3-Dehydro-L-gulonate + NADP+ <=> (4R,5S)-4,5,6-Trihydroxy-2,3-dioxohexanoate + NADPH + H+ (R02639, EC 1.1.1.130). Catalysed by 3-dehydro-L-gulonate 2-dehydrogenase: AU38_17830.
3-Dehydro-L-gulonate => 3-Dehydro-L-gulonate 6-phosphate. 3-Dehydro-L-gulonate + ATP <=> 3-Dehydro-L-gulonate 6-phosphate + ADP (R07127, EC 2.7.1.53). Catalysed by L-xylulokinase: AU38_17860.
3-Dehydro-L-gulonate 6-phosphate => L-Xylulose 5-phosphate. 3-Dehydro-L-gulonate 6-phosphate + H+ <=> L-Xylulose 5-phosphate + CO2 (R07125, EC 4.1.1.85). Catalysed by 3-dehydro-L-gulonate-6-phosphate decarboxylase: sgbH (AU38_17865), ulaD (AU38_21455).
L-Xylulose <=> L-Xylulose 5-phosphate. ATP + L-Xylulose <=> ADP + L-Xylulose 5-phosphate (R01901, EC 2.7.1.53). Catalysed by L-xylulokinase: AU38_17860.
L-Xylulose <=> L-Xylulose 1-phosphate. ATP + L-Xylulose <=> ADP + L-Xylulose 1-phosphate (R01902, EC 2.7.1.5). Catalysed by rhamnulokinase: AU38_19835.
L-Xylulose 1-phosphate <=> Glycerone phosphate + Glycolaldehyde (R01785, EC 4.1.2.19). Catalysed by rhamnulose-1-phosphate aldolase: AU38_19825.
2-Dehydro-3-deoxy-D-xylonate <=> Pyruvate. 2-Dehydro-3-deoxy-D-xylonate <=> Pyruvate + Glycolaldehyde (R01782, EC 4.1.2.28). Catalysed by 2-dehydro-3-deoxy-D-pentonate aldolase: AU38_17125.
D-Xylose <=> D-Xylulose (R01432, EC 5.3.1.5). Catalysed by xylose isomerase: AU38_17790.
5-Dehydro-4-deoxy-D-glucuronate <=> (4S)-4,6-Dihydroxy-2,5-dioxohexanoate (R04383, EC 5.3.1.17). Catalysed by 4-deoxy-L-threo-5-hexosulose-uronate ketol-isomerase: AU38_14535.
2-Dehydro-3-deoxy-D-gluconate <=> (4S)-4,6-Dihydroxy-2,5-dioxohexanoate. 2-Dehydro-3-deoxy-D-gluconate + NAD+ <=> (4S)-4,6-Dihydroxy-2,5-dioxohexanoate + NADH + H+ (R01542, EC 1.1.1.127). Catalysed by 2-dehydro-3-deoxy-D-gluconate 5-dehydrogenase: AU38_14530.
D-Ribulose 5-phosphate <=> D-Xylulose 5-phosphate (R01529, EC 5.1.3.1). Catalysed by ribulose-phosphate 3-epimerase: AU38_16885, AU38_20005.
D-Arabinose <=> D-Ribulose (R01577, EC 5.3.1.3). Catalysed by L-fucose/D-arabinose isomerase: fucI (AU38_14320).
D-Ribulose <=> D-Ribulose 5-phosphate. ATP + D-Ribulose <=> ADP + D-Ribulose 5-phosphate (R01526, EC 2.7.1.16). Catalysed by L-ribulokinase: AU38_00510.
D-Ribulose => D-Ribulose 1-phosphate. ATP + D-Ribulose <=> ADP + D-Ribulose 1-phosphate (R12695, EC 2.7.1.51). Catalysed by L-fuculokinase: AU38_14325.
D-Ribulose 1-phosphate <=> Glycerone phosphate + Glycolaldehyde (R12696, EC 4.1.2.17). Catalysed by L-fuculose-phosphate aldolase: AU38_14310.
L-Arabinose <=> L-Ribulose (R01761, EC 5.3.1.4). Catalysed by L-arabinose isomerase: AU38_00505.
L-Ribulose <=> L-Ribulose 5-phosphate. ATP + L-Ribulose <=> ADP + L-Ribulose 5-phosphate (R02439, EC 2.7.1.16). Catalysed by L-ribulokinase: AU38_00510.
L-Ribulose 5-phosphate <=> L-Xylulose 5-phosphate (R03244, EC 5.1.3.22). Catalysed by L-ribulose-5-phosphate 3-epimerase: AU38_17870, AU38_21460.
L-Ribulose 5-phosphate <=> D-Xylulose 5-phosphate (R05850, EC 5.1.3.4). Catalysed by L-ribulose-5-phosphate 4-epimerase: araD (AU38_00500), araD (AU38_17875), araD (AU38_21465).

Compounds on the reference map, across all species:
Pyruvate; 2-Oxoglutarate; UDP-glucose; D-Glucose 1-phosphate; Glycerone phosphate; Glycerol; UDP-glucuronate; D-Xylose; D-Glucuronate; D-Ribulose 5-phosphate; 2-Dehydro-3-deoxy-D-gluconate; D-Arabinose; D-Xylulose 5-phosphate; L-Arabinose; Glycolaldehyde; D-Ribulose; D-Xylulose; L-Xylulose; D-Galacturonate; Xylitol; 2,5-Dioxopentanoate; Pectate; Ribitol; D-Lyxose; D-Xylonate; L-Ribulose; D-Mannonate; L-Arabitol; D-Tagaturonate; 3-Dehydro-L-gulonate; Pectin; CDP-ribitol; L-Gulonate; D-Altronate; D-Fructuronate; D-Ribitol 5-phosphate; L-Ribulose 5-phosphate; L-Lyxose; D-Arabitol; D-Xylonolactone; Digalacturonate; L-Glyceraldehyde; D-Xylono-1,4-lactone; beta-D-Glucuronoside; L-Xylulose 5-phosphate; 2-Dehydro-3-deoxy-D-xylonate; 5-Dehydro-4-deoxy-D-glucuronate; (4S)-4,6-Dihydroxy-2,5-dioxohexanoate; (4R,5S)-4,5,6-Trihydroxy-2,3-dioxohexanoate; D-Glucuronate 1-phosphate; L-Xylonate; L-Lyxonate; 4-(4-Deoxy-alpha-D-gluc-4-enuronosyl)-D-galacturonate; L-Xylulose 1-phosphate; 3-Dehydro-L-gulonate 6-phosphate; L-Galactonate; 2-Dehydro-3-deoxy-L-galactonate; D-Ribulose 1-phosphate; 4-Deoxy-L-threo-hex-4-enopyranuronate

This pathway is Pentose and glucuronate interconversions - Salmonella enterica subsp. enterica serovar Enteritidis EC20090135.
KEGG pathway sena00040
Class: Metabolism > Carbohydrate metabolism

Modules complete in this genome:
Glucuronate degradation, glucuronate => pyruvate + glyceraldehyde-3P (M00061)

Related pathways:
Glycolysis / Gluconeogenesis; Citrate cycle (TCA cycle); Pentose phosphate pathway; Galactose metabolism; Ascorbate and aldarate metabolism; Starch and sucrose metabolism; Amino sugar and nucleotide sugar metabolism; Glycerolipid metabolism; Inositol phosphate metabolism; Riboflavin metabolism
